Biosynthesis of unsaturated fatty acids in Kamptonema formosum PCC 10802
Subsystem of Oscillatoria_sp__PCC_10802_net_KBase_model (jackmeersman/ComputationalBiologyResearch), a genome-scale metabolic model of Kamptonema formosum PCC 10802. It holds 10 reactions and 1 gene.
The model file names no subsystems; reactions are grouped by the subsystem or pathway that their identifiers have in BiGG, VMH, KEGG or MetaCyc, so a group may be only a fragment of its pathway.

1. rxn11726 (rxn11726_c0), EC 3.1.2.-
   H2O + (7Z,10Z,13Z,16Z)-Docosatetraenoyl-CoA <-> CoA + 2 H+ + Adrenic acid  (cytosol_0)
   Genes: kb|g.30872.CDS.7766

2. rxn11723 (rxn11723_c0), EC 3.1.2.-
   H2O + Nervonoyl-CoA <-> CoA + 2 H+ + Nervonic acid  (cytosol_0)
   Genes: kb|g.30872.CDS.7766

3. rxn11724 (rxn11724_c0), EC 3.1.2.-
   H2O + (7Z,10Z,13Z,16Z,19Z)-Docosapentaenoyl-CoA <-> CoA + 2 H+ + Docosapentaenoic acid  (cytosol_0)
   Genes: kb|g.30872.CDS.7766

4. rxn11721 (rxn11721_c0), EC 3.1.2.-
   H2O + Icosenoyl-CoA <-> CoA + 2 H+ + Icosenoic acid  (cytosol_0)
   Genes: kb|g.30872.CDS.7766

5. rxn11719 (rxn11719_c0), EC 3.1.2.-
   H2O + Behenoyl-CoA <-> CoA + H+ + Docosanoate  (cytosol_0)
   Genes: kb|g.30872.CDS.7766

6. rxn11722 (rxn11722_c0), EC 3.1.2.-
   H2O + Docosenoyl-CoA <-> CoA + 2 H+ + Erucic acid  (cytosol_0)
   Genes: kb|g.30872.CDS.7766

7. rxn11801 (rxn11801_c0), EC 3.1.2.-
   H2O + (13Z,16Z)-Docosadi-13,16-enoyl-CoA <-> CoA + 2 H+ + 13,16-Docosadienoic acid  (cytosol_0)
   Genes: kb|g.30872.CDS.7766

8. rxn11727 (rxn11727_c0), EC 3.1.2.-
   H2O + (11Z,14Z,17Z)-Icosatrienoyl-CoA <-> CoA + 2 H+ + ETA  (cytosol_0)
   Genes: kb|g.30872.CDS.7766

9. rxn11720 (rxn11720_c0), EC 3.1.2.-
   H2O + Lignoceroyl-CoA <-> CoA + 2 H+ + tetracosanoate  (cytosol_0)
   Genes: kb|g.30872.CDS.7766

10. rxn11725 (rxn11725_c0), EC 3.1.2.-
   H2O + (11Z,14Z)-Icosadienoyl-CoA <-> CoA + 2 H+ + Icosadienoic acid  (cytosol_0)
   Genes: kb|g.30872.CDS.7766